One subsystem of EMBL GEMs Butyrivibrio proteoclasticus B316, a genome-scale metabolic model of Butyrivibrio proteoclasticus B316: 10 reactions and 7 genes.
The model file names no subsystems; reactions are grouped by the subsystem or pathway that their identifiers have in BiGG, VMH, KEGG or MetaCyc, so a group may be only a fragment of its pathway.

reaction | equation | compartment | EC | gene rule | PMID
Dihydroxy acid dehydratase  2 3 dihydroxy 3 methylpentanoate | (R)-2,3-Dihydroxy-3-methylpentanoate -> H2O + R 2 Oxo 3 methylpentanoate | cytosol | - | WP_013280730.1 | -
Isoleucine dehydrogenase | H2O + L-Isoleucine + NAD+ <-> H+ + NADH + Ammonium + R 2 Oxo 3 methylpentanoate | cytosol | 1.4.1.20, 1.4.1.9 | - | -
Imidazole glycerol 3 phosphate synthase | L-Glutamine + 5-[(5-phospho-1-deoxyribulos-1-ylamino)methylideneamino]-1-(5-phosphoribosyl)imidazole-4-carboxamide -> 5-Amino-1-(5-Phospho-D-ribosyl)imidazole-4-carboxamide + D-erythro-1-(Imidazol-4-yl)glycerol 3-phosphate + L-Glutamate + 2 H+ | cytosol | 2.4.2.-, 4.1.3.-, 4.3.2. | WP_013280634.1 | -
Imidazoleglycerol phosphate dehydratase | D-erythro-1-(Imidazol-4-yl)glycerol 3-phosphate + H+ -> H2O + 3-(Imidazol-4-yl)-2-oxopropyl phosphate | cytosol | 4.2.1.19 | WP_013280839.1 | -
Histidinol phosphate transaminase | L-Glutamate + 3-(Imidazol-4-yl)-2-oxopropyl phosphate -> 2-Oxoglutarate + H+ + L-Histidinol phosphate | cytosol | 2.6.1.9 | WP_013280633.1 | -
Ornithine transacetylase | N2-Acetyl-L-ornithine + L-Glutamate <-> N-Acetyl-L-glutamate + L Ornithine | cytosol | 2.3.1.35 | WP_013281200.1 | -
Ornithine carbamoyltransferase | Carbamoyl phosphate + L Ornithine <-> L-Citrulline + H+ + Phosphate | cytosol | 2.1.3.3 | - | -
Phosphoribosyl AMP cyclohydrolase | H+ + H2O + 1-(5-Phosphoribosyl)-AMP -> 1-(5-Phosphoribosyl)-5-[(5-phosphoribosylamino)methylideneamino]imidazole-4-carboxamide | cytosol | 3.5.4.19 | WP_013280838.1 | -
L methionine S oxide reductase  trdrd | Reduced thioredoxin + L Methionine S oxide -> H2O + L-Methionine + Oxidized thioredoxin | cytosol | 1.8.4.13, 1.8.4.14 | WP_013282390.1 | -
L methionine S oxide reductase  H2O2 | Hydrogen peroxide + L-Methionine -> H2O + L Methionine S oxide | cytosol | - | WP_013282390.1 | -

Genes: WP_013280730.1, WP_013280633.1, WP_013280634.1, WP_013280839.1, WP_013282390.1, WP_013281200.1, WP_013280838.1

Subsystem: Amino acids and related molecules